1386087.3 (emmamglass/PATHGENN): genome-scale metabolic model of Neisseria meningitidis LNP21362
File 1386087.3.sbml in the GitHub repository emmamglass/PATHGENN.

The model has 983 reactions, 1102 metabolites and 661 genes. Metabolites by compartment: cytosol 1063, extracellular 39.
The model file names no subsystems; reactions are grouped by the subsystem or pathway that their identifiers have in BiGG, VMH, KEGG or MetaCyc, so a group may be only a fragment of its pathway.

Subsystems (reactions, genes):
- Reactions with no subsystem: 90, 87
- Purine metabolism: 68, 60
- Exchange and demand reactions: 45, 0
- Pyrimidine metabolism: 43, 37
- Fatty acid biosynthesis: 40, 17
- Transport: 33, 0
- Arginine and proline metabolism: 23, 26
- Glycolysis / Gluconeogenesis: 23, 31
- Cysteine and methionine metabolism: 23, 33
- Glycine, serine and threonine metabolism: 21, 26
- Lipopolysaccharide biosynthesis: 20, 22
- Metabolism of xenobiotics by cytochrome P450: 20, 4
- Phenylalanine, tyrosine and tryptophan biosynthesis: 19, 23
- Alanine, aspartate and glutamate metabolism: 18, 20
- Porphyrin and chlorophyll metabolism: 18, 23
- Glycerophospholipid metabolism: 18, 13
- Ubiquinone and other terpenoid-quinone biosynthesis: 18, 17
- Valine, leucine and isoleucine biosynthesis: 17, 11
- Amino sugar and nucleotide sugar metabolism: 16, 14
- Folate biosynthesis: 16, 16
- One carbon pool by folate: 15, 13
- Nicotinate and nicotinamide metabolism: 14, 19
- Pentose phosphate pathway: 13, 13
- Pantothenate and CoA biosynthesis: 13, 14
- Valine, leucine and isoleucine degradation: 12, 6
- Citrate cycle (TCA cycle): 11, 18
- Pyruvate metabolism: 11, 14
- Tyrosine metabolism: 11, 5
- Riboflavin metabolism: 10, 8
- Tryptophan metabolism: 10, 8
- Terpenoid backbone biosynthesis: 10, 9
- Glutathione metabolism: 10, 10
- Lysine biosynthesis: 10, 14
- Histidine metabolism: 10, 13
- Nitrogen metabolism: 9, 12
- Vitamin B6 metabolism: 9, 7
- Thiamine metabolism: 8, 9
- Glyoxylate and dicarboxylate metabolism: 7, 18
- Biotin metabolism: 7, 9
- Methane metabolism: 7, 7
- Drug metabolism - cytochrome P450: 7, 5
- Fluorobenzoate degradation: 7, 3
- Fatty acid elongation: 7, 1
- Peptidoglycan biosynthesis: 6, 10
- Phenylalanine metabolism: 6, 10
- Fatty Acid Degradation: 6, 5
- Fructose and mannose metabolism: 6, 7
- Streptomycin biosynthesis: 6, 10
- Glucosinolate biosynthesis: 6, 1
- Propanoate metabolism: 6, 8
- Benzoate degradation: 5, 3
- Selenocompound metabolism: 5, 18
- Aminobenzoate degradation: 5, 5
- Drug metabolism - other enzymes: 5, 3
- Sulfur metabolism: 5, 5
- Toluene degradation: 5, 3
- Xylene degradation: 5, 2
- Chlorocyclohexane and chlorobenzene degradation: 5, 2
- beta-Alanine metabolism: 4, 4
- D-Glutamine and D-glutamate metabolism: 3, 4
- Retinol metabolism: 3, 3
- Carotenoid biosynthesis: 3, 2
- fatty acid beta-oxidation II (peroxisome): 3, 2
- Phenylpropanoid biosynthesis: 3, 2
- Biosynthesis of ansamycins: 3, 3
- Cyanoamino acid metabolism: 3, 2
- Taurine and hypotaurine metabolism: 3, 5
- Nitrotoluene degradation: 3, 1
- D-Alanine metabolism: 2, 3
- Chloroalkane and chloroalkene degradation: 2, 4
- Styrene degradation: 2, 3
- Glycerolipid metabolism: 2, 4
- Butanoate metabolism: 2, 1
- Naphthalene degradation: 2, 2
- Pentose and glucuronate interconversions: 2, 2
- molybdenum cofactor biosynthesis: 2, 4
- Aminoacyl-tRNA biosynthesis: 2, 3
- Inositol phosphate metabolism: 2, 2
- Carbon fixation in photosynthetic organisms: 2, 2
- Arachidonic acid metabolism: 2, 1
- Starch and sucrose metabolism: 2, 2
- Lysine degradation: 2, 2
- Ether lipid metabolism: 2, 1
- Glycosphingolipid biosynthesis - ganglio series: 1, 2
- Biosynthesis of type II polyketide backbone: 1, 1
- superpathway of (Kdo)2-lipid A biosynthesis: 1, 1
- superpathway of cytosolic glycolysis (plants), pyruvate dehydrogenase and TCA cycle: 1, 5
- pyruvate fermentation to acetate and lactate I: 1, 5
- glycerol degradation V: 1, 1
- cyanate degradation: 1, 1
- C5-Branched dibasic acid metabolism: 1, 2
- Sphingolipid metabolism: 1, 1
- enterobacterial common antigen biosynthesis: 1, 1
- Limonene and pinene degradation: 1, 1
- Caprolactam degradation: 1, 1
- Biosynthesis of unsaturated fatty acids: 1, 2
- Butirosin and neomycin biosynthesis: 1, 2
- superpathway of seleno-compound metabolism: 1, 2
- Galactose metabolism: 1, 5
- Kdo transfer to lipid IVA III (Chlamydia): 1, 2
- unsaturated, even numbered fatty acid beta-oxidation: 1, 1
- mannosylfructose biosynthesis: 1, 1
- Lipoic acid metabolism: 1, 1
- iron reduction and absorption: 1, 0
- C4 photosynthetic carbon assimilation cycle, NAD-ME type: 1, 0
- L-proline biosynthesis II (from arginine): 1, 0

Biomass reaction Biomass Reaction: 0.4 Protein biosynthesis + 0.15 RNA transcription + 0.05 DNA replication + 0.05 Lipid + 0.2 Cofactor Pool + 20 H2O + 20 ATP => Biomass + 20 ADP + 20 Phosphate